Selenocompound metabolism - Aeromonas hydrophila subsp. hydrophila ATCC 7966
KEGG pathway aha00450
Organism: Aeromonas hydrophila subsp. hydrophila ATCC 7966 (Prokaryotes > Bacteria > other Gammaproteobacteria > Aeromonas)
The steps and any description are KEGG's general ones. This genome's genes are matched to them by orthology.
Class: Metabolism > Metabolism of other amino acids

Reactions:
L-Selenocysteine => L-Alanine + Hydrogen selenide. L-Selenocysteine + Reduced acceptor <=> Hydrogen selenide + L-Alanine + Acceptor (R03599, EC 4.4.1.16). Catalysed by cysteine desulfurase / selenocysteine lyase: AHA_4239.
Hydrogen selenide => Selenophosphoric acid. ATP + Hydrogen selenide + H2O <=> AMP + Selenophosphoric acid + Orthophosphate (R03595, EC 2.7.9.3). Catalysed by selenide, water dikinase: selD (AHA_2224).
L-Seryl-tRNA(Sec) + Selenophosphoric acid => L-Selenocysteinyl-tRNA(Sec). L-Seryl-tRNA(Sec) + Selenophosphoric acid <=> L-Selenocysteinyl-tRNA(Sec) + Orthophosphate (R08219, EC 2.9.1.1). Catalysed by L-seryl-tRNA(Ser) seleniumtransferase: AHA_3916, selA (AHA_2508).
Selenate => Adenylyl selenate. ATP + Selenate <=> Diphosphate + Adenylyl selenate (R04929, EC 2.7.7.4). Catalysed by sulfate adenylyltransferase subunit 1: AHA_3566; sulfate adenylyltransferase subunit 2: AHA_3567.
L-Selenocysteine => L-Selenocystathionine. O-Phosphorylhomoserine + L-Selenocysteine <=> L-Selenocystathionine + Orthophosphate (R04944, EC 2.5.1.48). Catalysed by cystathionine gamma-synthase: metB (AHA_0589).
L-Selenocystathionine => Selenohomocysteine. L-Selenocystathionine + H2O <=> Selenohomocysteine + Ammonia + Pyruvate (R04941, EC 4.4.1.13). Catalysed by cysteine-S-conjugate beta-lyase: AHA_1428, AHA_3110.
Selenohomocysteine => L-Selenomethionine. Selenohomocysteine + 5-Methyltetrahydropteroyltri-L-glutamate <=> L-Selenomethionine + Tetrahydropteroyltri-L-glutamate (R09365, EC 2.1.1.13, 2.1.1.14). Catalysed by 5-methyltetrahydrofolate--homocysteine methyltransferase: metH (AHA_0432); 5-methyltetrahydropteroyltriglutamate--homocysteine methyltransferase: metE (AHA_1956).
L-Selenomethionine => Methaneselenol. L-Selenomethionine + H2O <=> Methaneselenol + Ammonia + 2-Oxobutanoate (R04770, EC 4.4.1.11). Catalysed by methionine-gamma-lyase: AHA_1947.
L-Selenomethionine => Selenomethionyl-tRNA(Met). ATP + L-Selenomethionine + tRNA(Met) <=> AMP + Diphosphate + Selenomethionyl-tRNA(Met) (R04773, EC 6.1.1.10). Catalysed by methionyl-tRNA synthetase: metG (AHA_2233).
L-Selenocysteine => L-Selenocystathionine. O-Succinyl-L-homoserine + L-Selenocysteine <=> L-Selenocystathionine + Succinate (R04946, EC 2.5.1.48). Catalysed by cystathionine gamma-synthase: metB.
Selenate => Selenite. Selenite + H2O + Ferricytochrome c <=> Selenate + Ferrocytochrome c (R07229, EC 1.97.1.9). Catalysed by putative selenate reductase: AHA_2170; putative selenate reductase molybdopterin-binding subunit: AHA_2173; putative selenate reductase FAD-binding subunit: AHA_2172.
Selenite => Hydrogen selenide. Hydrogen selenide + 3 NADP+ + 3 H2O <=> Selenite + 3 NADPH + 5 H+ (R03596, EC 1.8.1.9). Catalysed by thioredoxin reductase (NADPH): trxB (AHA_1863).
Methylselenic acid => Methaneselenol. 2 NADPH + 2 H+ + Methylselenic acid <=> 2 NADP+ + 2 H2O + Methaneselenol (R09372, EC 1.8.1.9). Catalysed by thioredoxin reductase (NADPH): trxB.
